A KEGG organism pathway
Organism: Pseudomonas syringae pv. tagetis (Prokaryotes > Bacteria > other Gammaproteobacteria > Pseudomonas)
Derived from the reference map by orthology, which does not show that the pathway is active here.

## Reaction sequence 1
(1) Phosphatidate => CDP-diacylglycerol. CTP + Phosphatidate <=> Diphosphate + CDP-diacylglycerol (R01799, EC 2.7.7.41). Catalysed by phosphatidate cytidylyltransferase: MME58_06745.
(2) CDP-diacylglycerol => Phosphatidylserine. CDP-diacylglycerol + L-Serine <=> CMP + Phosphatidylserine (R01800, EC 2.7.8.8). Catalysed by CDP-diacylglycerol---serine O-phosphatidyltransferase: pssA (MME58_16630); CDP-diacylglycerol---serine O-phosphatidyltransferase: pssA (MME58_04045).
(3) Phosphatidylserine => Phosphatidylethanolamine. Phosphatidylserine <=> Phosphatidylethanolamine + CO2 (R02055, EC 4.1.1.65). Catalysed by phosphatidylserine decarboxylase: asd (MME58_02435).

## Further reactions
1,2-Diacyl-sn-glycerol => Phosphatidate. ATP + 1,2-Diacyl-sn-glycerol <=> ADP + Phosphatidate (R02240, EC 2.7.1.107). Catalysed by diacylglycerol kinase (ATP): MME58_06925.
sn-Glycero-3-phosphocholine => sn-Glycerol 3-phosphate + Choline. sn-Glycero-3-phosphocholine + H2O <=> Choline + sn-Glycerol 3-phosphate (R01030, EC 3.1.4.46). Catalysed by glycerophosphoryl diester phosphodiesterase: MME58_09705, MME58_16625, MME58_23045.
sn-Glycerol 3-phosphate <=> Glycerone phosphate. sn-Glycerol 3-phosphate + NAD+ <=> Glycerone phosphate + NADH + H+ (R00842, EC 1.1.1.94). Catalysed by glycerol-3-phosphate dehydrogenase (NAD(P)+): MME58_10375.
1-Acyl-sn-glycerol 3-phosphate => Phosphatidate. Phosphatidate + CoA <=> 1-Acyl-sn-glycerol 3-phosphate + Acyl-CoA (R02241, EC 2.3.1.51). Catalysed by 1-acyl-sn-glycerol-3-phosphate acyltransferase: MME58_26450.
sn-Glycerol 3-phosphate <=> Glycerone phosphate. sn-Glycerol 3-phosphate + NADP+ <=> Glycerone phosphate + NADPH + H+ (R00844, EC 1.1.1.94). Catalysed by glycerol-3-phosphate dehydrogenase (NAD(P)+): MME58_10375.
sn-Glycerol 3-phosphate <=> Glycerone phosphate. sn-Glycerol 3-phosphate + FAD <=> Glycerone phosphate + FADH2 (R00848, EC 1.1.5.3). Catalysed by glycerol-3-phosphate dehydrogenase: glpD (MME58_20010).
sn-Glycerol 3-phosphate => 1-Acyl-sn-glycerol 3-phosphate. sn-Glycerol 3-phosphate + Acyl-CoA <=> 1-Acyl-sn-glycerol 3-phosphate + CoA (R00851, EC 2.3.1.15). Catalysed by glycerol-3-phosphate O-acyltransferase: plsB (MME58_06650).
sn-Glycerol 3-phosphate => 1-Acyl-sn-glycerol 3-phosphate. Acyl phosphate + sn-Glycerol 3-phosphate <=> 1-Acyl-sn-glycerol 3-phosphate + Orthophosphate (R12241, EC 2.3.1.275). Catalysed by acyl phosphate:glycerol-3-phosphate acyltransferase: plsY (MME58_23685).
Ethanolamine <=> Acetaldehyde. Ethanolamine <=> Acetaldehyde + Ammonia (R00749, EC 4.3.1.7). Catalysed by ethanolamine ammonia-lyase large subunit: MME58_02795; ethanolamine ammonia-lyase small subunit: eutC (MME58_02790).
sn-Glycero-3-phosphoethanolamine => Ethanolamine + sn-Glycerol 3-phosphate. sn-Glycero-3-phosphoethanolamine + H2O <=> Ethanolamine + sn-Glycerol 3-phosphate (R01470, EC 3.1.4.46). Catalysed by glycerophosphoryl diester phosphodiesterase: MME58_09705, MME58_16625, MME58_23045.
CDP-diacylglycerol => Phosphatidylglycerophosphate. CDP-diacylglycerol + sn-Glycerol 3-phosphate <=> CMP + Phosphatidylglycerophosphate (R01801, EC 2.7.8.5). Catalysed by CDP-diacylglycerol---glycerol-3-phosphate 3-phosphatidyltransferase: pgsA (MME58_14810).
Phosphatidylglycerol => Cardiolipin. 2 Phosphatidylglycerol <=> Cardiolipin + Glycerol (R07390, EC 2.7.8.-). Catalysed by cardiolipin synthase A/B: clsB (MME58_16800), cls (MME58_25985).
Phosphatidylglycerol => Cardiolipin. Phosphatidylglycerol + Phosphatidylethanolamine <=> Cardiolipin + Ethanolamine (R11062, EC 2.7.8.-). Catalysed by cardiolipin synthase C: MME58_00810.
CDP-diacylglycerol => Phosphatidylcholine. CDP-diacylglycerol + Choline <=> CMP + Phosphatidylcholine (R05794, EC 2.7.8.24). Catalysed by phosphatidylcholine synthase: MME58_04155.

This pathway is Glycerophospholipid metabolism - Pseudomonas syringae pv. tagetis.
KEGG pathway psyi00564
Class: Metabolism > Lipid metabolism

## Modules complete in this genome
Phosphatidylethanolamine (PE) biosynthesis, PA => PS => PE (M00093)
